panAcinetobacter_pittii (opencobra/cobratoolbox): Galactose metabolism
Organism: an organism or community that the file does not name
3 reactions and 4 genes.

reaction | equation | compartment | EC | gene rule | PMID
2-dehydro-3-deoxy-6-phosphogalactonate aldolase | 2-Dehydro-3-deoxy-D-galactonate 6-phosphate <=> Glyceraldehyde 3-phosphate + Pyruvate | cytosol | 4.1.2.21, 4.1.2.55 | g.3519.peg.420 | -
UTP-Glucose-1-Phosphate Uridylyltransferase | D-Glucose 1-phosphate + H+ + UTP <=> Diphosphate + UDPglucose | cytosol | - | g.3519.peg.2311 | -
UDPglucose 4-Epimerase | UDPglucose <=> UDP-D-galactose(2-) | cytosol | 5.1.3.2 | g.3519.peg.2315 or g.3519.peg.758 | -